One subsystem of SRR9205747.asm1 (Gibbons-Lab/2021_microbiome_course_data), a genome-scale metabolic model of an organism or community that the file does not name: 4 reactions and 1 gene.
The model file names no subsystems; reactions are grouped by the subsystem or pathway that their identifiers have in BiGG, VMH, KEGG or MetaCyc, so a group may be only a fragment of its pathway.

reaction | equation | compartment | EC | gene rule | PMID
Hydroxymethylglutaryl CoA reductase | Coenzyme A + R Mevalonate + 2 Nicotinamide adenine dinucleotide phosphate ⇌ 2 H+ + Hydroxymethylglutaryl CoA + 2 Nicotinamide adenine dinucleotide phosphate - reduced | cytosol | 1.1.1.34 | - | -
Mevalonate kinase  atp | ATP + R Mevalonate → R 5 Phosphomevalonate + ADP + H+ | cytosol | 2.7.1.36 | k141_5_24 | -
Phosphomevalonate kinase | R 5 Phosphomevalonate + ATP → R 5 Diphosphomevalonate + ADP | cytosol | 2.7.4.2 | - | -
Diphosphomevalonate decarboxylase | R 5 Diphosphomevalonate + ATP → ADP + CO2 + Isopentenyl diphosphate + Phosphate | cytosol | 4.1.1.33 | - | -

Subsystem: Sterol Biosynthesis